# Biosynthesis of nucleotide sugars - Xanthomonas tesorieronis
KEGG pathway xts01250
Organism: Xanthomonas tesorieronis (Prokaryotes > Bacteria > other Gammaproteobacteria > Xanthomonas)
Derived from the reference map by orthology, which does not show that the pathway is active here.
Only part of this genome's gene assignments is listed here.
Class: Pathway map

[UDP-MurNAc biosynthesis, Fru-6P => UDP-MurNAc (module M00995, complete in this genome)]
1) D-Fructose 6-phosphate => D-Glucosamine 6-phosphate. Reaction R00768.
2) D-Glucosamine 6-phosphate => alpha-D-Glucosamine 1-phosphate. alpha-D-Glucosamine 1-phosphate <=> D-Glucosamine 6-phosphate (R02060, EC 5.4.2.10). Catalysed by phosphoglucosamine mutase: glmM (AB3X08_14100).
3) alpha-D-Glucosamine 1-phosphate => N-Acetyl-alpha-D-glucosamine 1-phosphate. Acetyl-CoA + alpha-D-Glucosamine 1-phosphate <=> CoA + N-Acetyl-alpha-D-glucosamine 1-phosphate (R05332, EC 2.3.1.157). Catalysed by bifunctional UDP-N-acetylglucosamine pyrophosphorylase / glucosamine-1-phosphate N-acetyltransferase: glmU (AB3X08_18905).
4) N-Acetyl-alpha-D-glucosamine 1-phosphate => UDP-N-acetyl-alpha-D-glucosamine. UTP + N-Acetyl-alpha-D-glucosamine 1-phosphate <=> Diphosphate + UDP-N-acetyl-alpha-D-glucosamine (R00416, EC 2.7.7.23). Catalysed by bifunctional UDP-N-acetylglucosamine pyrophosphorylase / glucosamine-1-phosphate N-acetyltransferase: glmU.
5) UDP-N-acetyl-alpha-D-glucosamine => UDP-N-acetyl-3-(1-carboxyvinyl)-D-glucosamine. Phosphoenolpyruvate + UDP-N-acetyl-alpha-D-glucosamine <=> UDP-N-acetyl-3-(1-carboxyvinyl)-D-glucosamine + Orthophosphate (R00660, EC 2.5.1.7). Catalysed by UDP-N-acetylglucosamine 1-carboxyvinyltransferase: murA (AB3X08_07150).
6) UDP-N-acetyl-3-(1-carboxyvinyl)-D-glucosamine => UDP-N-acetylmuramate. UDP-N-acetylmuramate + NAD+ <=> UDP-N-acetyl-3-(1-carboxyvinyl)-D-glucosamine + NADH + H+ (R03191, EC 1.3.1.98). Catalysed by UDP-N-acetylmuramate dehydrogenase: murB (AB3X08_12195). Alternatively: UDP-N-acetylmuramate + NADP+ <=> UDP-N-acetyl-3-(1-carboxyvinyl)-D-glucosamine + NADPH + H+ (R03192, EC 1.3.1.98). Catalysed by UDP-N-acetylmuramate dehydrogenase: murB.

[dTDP-L-Rha biosynthesis, Glc-1P => dTDP-L-Rha (module M00793, complete in this genome)]
1) D-Glucose 1-phosphate => dTDP-glucose. dTTP + D-Glucose 1-phosphate <=> Diphosphate + dTDP-glucose (R02328, EC 2.7.7.24). Catalysed by glucose-1-phosphate thymidylyltransferase: rfbA (AB3X08_18595).
2) dTDP-glucose => dTDP-4-oxo-6-deoxy-D-glucose. dTDP-glucose <=> dTDP-4-oxo-6-deoxy-D-glucose + H2O (R06513, EC 4.2.1.46). Catalysed by dTDP-glucose 4,6-dehydratase: rfbB (AB3X08_18600).
3) dTDP-4-oxo-6-deoxy-D-glucose <=> dTDP-4-dehydro-beta-L-rhamnose (R06514, EC 5.1.3.13). Catalysed by dTDP-4-dehydrorhamnose 3,5-epimerase: rfbC (AB3X08_18590).
4) dTDP-4-dehydro-beta-L-rhamnose => dTDP-L-rhamnose. dTDP-L-rhamnose + NADP+ <=> dTDP-4-dehydro-beta-L-rhamnose + NADPH + H+ (R02777, EC 1.1.1.133). Catalysed by dTDP-4-dehydrorhamnose reductase: rfbD (AB3X08_18585).

[CMP-KDO biosynthesis, ribulose-5P => CMP-KDO (module M00063, complete in this genome)]
1) D-Ribulose 5-phosphate => D-Arabinose 5-phosphate. Reaction R01530.
2) D-Arabinose 5-phosphate => 3-Deoxy-D-manno-octulosonate 8-phosphate. 3-Deoxy-D-manno-octulosonate 8-phosphate + Orthophosphate <=> Phosphoenolpyruvate + D-Arabinose 5-phosphate + H2O (R03254, EC 2.5.1.55). Catalysed by 2-dehydro-3-deoxyphosphooctonate aldolase (KDO 8-P synthase): kdsA (AB3X08_12650).
3) 3-Deoxy-D-manno-octulosonate 8-phosphate => 3-Deoxy-D-manno-octulosonate. Reaction R03350.
4) 3-Deoxy-D-manno-octulosonate => CMP-3-deoxy-D-manno-octulosonate. CTP + 3-Deoxy-D-manno-octulosonate <=> Diphosphate + CMP-3-deoxy-D-manno-octulosonate (R03351, EC 2.7.7.38). Catalysed by 3-deoxy-manno-octulosonate cytidylyltransferase (CMP-KDO synthetase): kdsB (AB3X08_13060).

[GDP-Man biosynthesis, Fru-6P => GDP-Man (module M01000, complete in this genome)]
1) D-Fructose 6-phosphate <=> D-Mannose 6-phosphate. D-Mannose 6-phosphate <=> D-Fructose 6-phosphate (R00772, EC 5.3.1.8). Catalysed by mannose-1-phosphate guanylyltransferase / mannose-6-phosphate isomerase: AB3X08_18580.
2) D-Mannose 6-phosphate => D-Mannose 1-phosphate. Reaction R01818.
3) D-Mannose 1-phosphate => GDP-mannose. GTP + D-Mannose 1-phosphate <=> Diphosphate + GDP-mannose (R00885, EC 2.7.7.13). Catalysed by mannose-1-phosphate guanylyltransferase / mannose-6-phosphate isomerase: AB3X08_18580.

[Further reactions]
* GDP-mannose => GDP-4-dehydro-6-deoxy-D-mannose. GDP-mannose <=> GDP-4-dehydro-6-deoxy-D-mannose + H2O (R00888, EC 4.2.1.47). Catalysed by GDPmannose 4,6-dehydratase: gmd (AB3X08_18645).
* N-Acetylmuramic acid alpha-1-phosphate => UDP-N-acetylmuramate. N-Acetylmuramic acid alpha-1-phosphate + UTP <=> UDP-N-acetylmuramate + Diphosphate (R11025, EC 2.7.7.99). Catalysed by N-acetyl-alpha-D-muramate 1-phosphate uridylyltransferase: murU (AB3X08_07205).
* D-Glucose 1-phosphate => UDP-glucose. UTP + D-Glucose 1-phosphate <=> Diphosphate + UDP-glucose (R00289, EC 2.7.7.9). Catalysed by UTP--glucose-1-phosphate uridylyltransferase: galU (AB3X08_10560).
* alpha-D-Glucose 6-phosphate <=> D-Fructose 6-phosphate (R13199, EC 5.3.1.9). Catalysed by glucose-6-phosphate isomerase: pgi (AB3X08_12270).

[Modules complete in this genome]
* CMP-KDO biosynthesis, ribulose-5P => CMP-KDO (M00063)
* UDP-Glc biosynthesis, Glc => UDP-Glc (M00549)
* dTDP-L-Rha biosynthesis, Glc-1P => dTDP-L-Rha (M00793)
* UDP-GlcNAc biosynthesis, prokaryotes, Fru-6P => UDP-GlcNAc (M00909)
* UDP-MurNAc biosynthesis, Fru-6P => UDP-MurNAc (M00995)
* UDP-MurNAc biosynthesis, anhMurNAc => UDP-MurNAc (M00996)
* GDP-Man biosynthesis, Fru-6P => GDP-Man (M01000)
* GDP-6-deoxy-Tal biosynthesis, GDP-Man => GDP-6-deoxy-Tal (M01019)
